A KEGG organism pathway
Organism: Bombus vancouverensis nearcticus (Eukaryotes > Animals > Insects > Hymenoptera)
Genes are placed on KEGG's reference pathway by orthology. The organism may not use every step.

[Reactions]
  epsilon-Caprolactone => 6-Hydroxyhexanoic acid. epsilon-Caprolactone + H2O <=> 6-Hydroxyhexanoic acid (R03751, EC 3.1.1.17). Catalysed by gluconolactonase: 117154619, 117154621.
  6-Hydroxyhexanoic acid => Adipate semialdehyde. 6-Hydroxyhexanoic acid + NADP+ <=> Adipate semialdehyde + NADPH + H+ (R05231, EC 1.1.1.2). Catalysed by alcohol dehydrogenase (NADP+): 117155238, 117156278.
  1-Hydroxymethylnaphthalene => 1-Naphthaldehyde. 1-Hydroxymethylnaphthalene + NAD+ <=> 1-Naphthaldehyde + NADH + H+ (R06917, EC 1.1.1.1). Catalysed by S-(hydroxymethyl)glutathione dehydrogenase / alcohol dehydrogenase: Fdh (117162752).
  (2-Naphthyl)methanol => 2-Naphthaldehyde. (2-Naphthyl)methanol + NAD+ <=> 2-Naphthaldehyde + NADH + H+ (R06927, EC 1.1.1.1). Catalysed by S-(hydroxymethyl)glutathione dehydrogenase / alcohol dehydrogenase: Fdh.

Name of this pathway: Degradation of aromatic compounds - Bombus vancouverensis nearcticus
KEGG pathway bvan01220
Class: Pathway map
